Pathway: Methane metabolism - Coxiella burnetii CbuG_Q212
KEGG pathway cbg00680
Organism: Coxiella burnetii CbuG_Q212 (Prokaryotes > Bacteria > other Gammaproteobacteria > Coxiella)
Derived from the reference map by orthology, which does not show that the pathway is active here.
Class: Metabolism > Energy metabolism

Serine biosynthesis, glycerate-3P => serine (module M00020, complete in this genome)
1. 3-Phospho-D-glycerate => 3-Phosphonooxypyruvate. 3-Phospho-D-glycerate + NAD+ <=> 3-Phosphonooxypyruvate + NADH + H+ (R01513, EC 1.1.1.95). Catalysed by D-3-phosphoglycerate dehydrogenase / 2-oxoglutarate reductase: CbuG_0113.
2. 3-Phosphonooxypyruvate => O-Phospho-L-serine. O-Phospho-L-serine + 2-Oxoglutarate <=> 3-Phosphonooxypyruvate + L-Glutamate (R04173, EC 2.6.1.52). Catalysed by phosphoserine aminotransferase: serC (CbuG_1469).
3. O-Phospho-L-serine => L-Serine. O-Phospho-L-serine + H2O <=> L-Serine + Orthophosphate (R00582, EC 3.1.3.3). Catalysed by phosphoserine phosphatase: CbuG_0111.

Formaldehyde assimilation, ribulose monophosphate pathway (module M00345, partly present)
1. D-Ribulose 5-phosphate + Formaldehyde => D-arabino-Hex-3-ulose 6-phosphate. Reaction R05338. No gene is listed for this step.
2. D-arabino-Hex-3-ulose 6-phosphate => D-Fructose 6-phosphate. Reaction R05339. No gene is listed for this step.
3. D-Fructose 6-phosphate => D-Fructose 1,6-bisphosphate. ATP + D-Fructose 6-phosphate <=> ADP + D-Fructose 1,6-bisphosphate (R00756, EC 2.7.1.11). Catalysed by 6-phosphofructokinase 1: pfkA (CbuG_1664); ATP-dependent phosphofructokinase / diphosphate-dependent phosphofructokinase: CbuG_0736.
4. D-Fructose 1,6-bisphosphate <=> D-Glyceraldehyde 3-phosphate. D-Fructose 1,6-bisphosphate <=> Glycerone phosphate + D-Glyceraldehyde 3-phosphate (R01068, EC 4.1.2.13). Catalysed by fructose 1,6-bisphosphate aldolase/phosphatase: CbuG_1498; fructose-bisphosphate aldolase, class II: fbaA (CbuG_0156).

Further reactions
* Glycine => L-Serine. 5,10-Methylenetetrahydrofolate + Glycine + H2O <=> Tetrahydrofolate + L-Serine (R00945, EC 2.1.2.1). Catalysed by glycine hydroxymethyltransferase: glyA (CbuG_0597).
* 2-Phospho-D-glycerate <=> Phosphoenolpyruvate. 2-Phospho-D-glycerate <=> Phosphoenolpyruvate + H2O (R00658, EC 4.2.1.11). Catalysed by enolase 1/2/3: eno (CbuG_0347).
* Oxaloacetate => (S)-Malate. (S)-Malate + NAD+ <=> Oxaloacetate + NADH + H+ (R00342, EC 1.1.1.37). Catalysed by malate dehydrogenase: mdh (CbuG_0769).
* (2R)-3-Sulfolactate => 3-Sulfopyruvate. (2R)-3-Sulfolactate + NAD+ <=> 3-Sulfopyruvate + NADH + H+ (R07136, EC 1.1.1.37). Catalysed by malate dehydrogenase: mdh.
* D-Fructose 1,6-bisphosphate => D-Fructose 6-phosphate. D-Fructose 1,6-bisphosphate + H2O <=> D-Fructose 6-phosphate + Orthophosphate (R00762, EC 3.1.3.11). Catalysed by fructose 1,6-bisphosphate aldolase/phosphatase: CbuG_1498.
* L-Serine => 5,10-Methylenetetrahydromethanopterin. L-Serine + 5,6,7,8-Tetrahydromethanopterin <=> 5,10-Methylenetetrahydromethanopterin + Glycine + H2O (R09099, EC 2.1.2.1). Catalysed by glycine hydroxymethyltransferase: glyA.
* 2-Phospho-D-glycerate <=> 3-Phospho-D-glycerate (R01518, EC 5.4.2.12). Catalysed by 2,3-bisphosphoglycerate-independent phosphoglycerate mutase: gpmI (CbuG_0475).

Modules complete in this genome
* Serine biosynthesis, glycerate-3P => serine (M00020)
